A KEGG organism pathway
Organism: Helicobacter pylori Sat464 (Prokaryotes > Bacteria > Campylobacterota > Helicobacter)
Projected from a reference pathway through KEGG orthologs, so not all of it need apply to this organism.

Genes
- secY (HPSAT_06285): preprotein translocase subunit SecY [K03076]
- secE (HPSAT_05805): preprotein translocase subunit SecE [K03073]
- secG (HPSAT_06060): preprotein translocase subunit SecG [K03075]
- secD (HPSAT_07555): preprotein translocase subunit SecD [K03072]
- secF (HPSAT_07560): preprotein translocase subunit SecF [K03074]
- yajC (HPSAT_07550): preprotein translocase subunit YajC [K03210]
- HPSAT_06960: putative inner membrane protein translocase component YidC [K03217]
- HPSAT_02855: preprotein translocase subunit SecA [K03070; EC 7.4.2.8]
- HPSAT_05545: signal recognition particle protein [K03106; EC 3.6.5.4]
- HPSAT_02975: cell division protein (ftsY) [K03110]
- HPSAT_01590: Sec-independent protein translocase protein tatA/E-like protein [K03116]
- HPSAT_01945: sec-independent translocase [K03117]
- HPSAT_01940: twin arginine-targeting protein translocase TatC [K03118]
- HPSAT_03925: signal peptidase I (lepB) [K03100; EC 3.4.21.89]
- lspA (HPSAT_00335): lipoprotein signal peptidase [K03101; EC 3.4.23.36]

Name of this pathway: Protein export - Helicobacter pylori Sat464
KEGG pathway hpt03060
Class: Genetic Information Processing > Folding, sorting and degradation
